One subsystem of Mycobacterium tuberculosis H37Rv (matthiaskoenig/cy3sbml), a genome-scale metabolic model of Mycobacterium tuberculosis H37Rv: 19 reactions and 18 genes.

1. L-Phenylalanine carboxy-lyase, EC 4.1.1.28, 4.1.1.53
   H+ + L-Phenylalanine → CO2 + Phenethylamine  (cytosol)
   Genes: Rv2531c

2. Phenethylamine oxidase, EC 1.4.3.21, 1.4.3.22, 1.4.3.4
   H2O + O2 + Phenethylamine → Hydrogen peroxide + Ammonium + Phenylacetaldehyde  (cytosol)

3. Aldehyde dehydrogenase (phenylacetaldehyde, NAD), EC 1.2.1.39, 1.2.1.5
   H2O + NAD+ + Phenylacetaldehyde → 2 H+ + NADH + Phenylacetic acid  (cytosol)
   Genes: aldC

4. Indole-3-glycerol-phosphate synthase, EC 4.1.1.48
   1-(2-Carboxyphenylamino)-1-deoxy-D-ribulose 5-phosphate + H+ → C'-(3-Indolyl)-glycerol 3-phosphate + CO2 + H2O  (cytosol)
   Genes: trpC

5. Tryptophan synthase (indoleglycerol phosphate), EC 4.1.2.8, 4.2.1.20
   C'-(3-Indolyl)-glycerol 3-phosphate → Glyceraldehyde 3-phosphate + Indole  (cytosol)
   Genes: trpA and trpB

6. Tryptophan synthase (indole), EC 4.2.1.122, 4.2.1.20
   Indole + L-Serine → H2O + L-Tryptophan  (cytosol)
   Genes: trpA and trpB

7. Tryptophan synthase (indoleglycerol phosphate), EC 4.2.1.20
   C'-(3-Indolyl)-glycerol 3-phosphate + L-Serine → Glyceraldehyde 3-phosphate + H2O + L-Tryptophan  (cytosol)
   Genes: trpA and trpB

8. 3-deoxy-D-arabino-heptulosonate 7-phosphate synthetase, EC 2.5.1.54
   D-Erythrose 4-phosphate + H2O + Phosphoenolpyruvate → 2-Dehydro-3-deoxy-D-arabino-heptonate 7-phosphate + Phosphate  (cytosol)
   Genes: aroG

9. 3-dehydroquinate synthase, EC 4.2.3.4
   2-Dehydro-3-deoxy-D-arabino-heptonate 7-phosphate → 3-Dehydroquinate + Phosphate  (cytosol)
   Genes: aroB

10. 3-dehydroquinate dehydratase, irreversible, EC 4.2.1.10
   3-Dehydroquinate ⇌ 3-Dehydroshikimate + H2O  (cytosol)
   Genes: aroD

11. Shikimate dehydrogenase, EC 1.1.1.25, 1.1.1.282
   3-Dehydroshikimate + H+ + NADPH ⇌ NADP+ + Shikimate  (cytosol)
   Genes: aroE

12. Shikimate kinase, EC 2.7.1.71
   ATP + Shikimate → ADP + H+ + Shikimate 5-phosphate  (cytosol)
   Genes: aroK

13. 3-phosphoshikimate 1-carboxyvinyltransferase, EC 2.5.1.19
   Phosphoenolpyruvate + Shikimate 5-phosphate ⇌ 5-O-(1-Carboxyvinyl)-3-phosphoshikimate + Phosphate  (cytosol)
   Genes: aroA

14. Chorismate synthase, EC 4.2.3.5
   5-O-(1-Carboxyvinyl)-3-phosphoshikimate → Chorismate + Phosphate  (cytosol)
   Genes: aroF

15. Chorismate mutase, EC 5.4.99.5
   Chorismate → Prephenate  (cytosol)
   Genes: Rv1885c

16. Prephenate dehydratase, EC 4.2.1.51, 4.2.1.91
   H+ + Prephenate → CO2 + H2O + Phenylpyruvate  (cytosol)
   Genes: pheA

17. Prephenate dehydrogenase, EC 1.3.1.12
   NAD+ + Prephenate → 3-(4-Hydroxyphenyl)pyruvate + CO2 + NADH  (cytosol)
   Genes: tyrA

18. Anthranilate synthase, EC 4.1.3.27
   Chorismate + L-Glutamine → Anthranilate + L-Glutamate + H+ + Pyruvate  (cytosol)
   Genes: trpE or Rv2859c

19. Anthranilate phosphoribosyltransferase, EC 2.4.2.18
   Anthranilate + 5-Phospho-alpha-D-ribose 1-diphosphate → Diphosphate + N-(5-Phospho-D-ribosyl)anthranilate  (cytosol)
   Genes: trpD

Subsystem: Phenylalanine Tyrosine Tryptophan Metabolism